AGORA2 Staphylococcus aureus subsp aureus CIG1500: genome-scale metabolic model of Staphylococcus aureus subsp aureus CIG1500 (version 2.01)
AGORA2 reconstructs the metabolism of human-associated microbes: drafts from KBase/ModelSEED refined with the DEMETER pipeline (Heinken et al. 2023, PMID 36658342).

The model has 1384 reactions, 1151 metabolites and 825 genes. Metabolites by compartment: cytosol 990, extracellular space 161.

Subsystems (reactions, genes):
- Transport, extracellular: 183, 147
- Exchange/demand reaction: 178, 112
- Glycerophospholipid metabolism: 160, 22
- Fatty acid synthesis: 119, 9
- Cell wall biosynthesis: 74, 32
- Nucleotide interconversion: 67, 30
- Valine, leucine, and isoleucine metabolism: 34, 26
- Glycolysis/gluconeogenesis: 33, 33
- Ubiquinone and other terpenoid-quinone biosynthesis: 24, 11
- Folate metabolism: 24, 18
- Pyrimidine synthesis: 23, 14
- Citric acid cycle: 22, 23
- Arginine and proline metabolism: 22, 25
- Pyruvate metabolism: 22, 27
- Glycine, serine, alanine, and threonine metabolism: 22, 23
- Pentose phosphate pathway: 20, 20
- Methionine and cysteine metabolism: 19, 20
- Peptide metabolism: 18, 3
- Histidine metabolism: 17, 16
- Aminosugar metabolism: 13, 16
- Vitamin B2 metabolism: 13, 12
- Reactions with no subsystem: 13, 19
- Thiamine metabolism: 12, 9
- Vitamin B12 metabolism: 11, 3
- CoA synthesis: 11, 10
- Purine synthesis: 11, 11
- Phenylalanine metabolism: 11, 11
- Purine catabolism: 10, 9
- Heme synthesis: 10, 10
- Pyrimidine catabolism: 10, 4
- NAD metabolism: 10, 8
- Galactose metabolism: 9, 6
- Tryptophan metabolism: 9, 14
- Fatty acid oxidation: 9, 8
- Alanine and aspartate metabolism: 8, 8
- Terpenoid backbone biosynthesis: 8, 5
- Lysine metabolism: 7, 8
- Urea cycle: 7, 6
- Glutamate metabolism: 7, 8
- Glyoxylate and dicarboxylate metabolism: 7, 9
- Glutathione metabolism: 6, 4
- Fructose and mannose metabolism: 6, 6
- Propanoate metabolism: 5, 7
- Cholesterol metabolism: 5, 4
- Squalene and cholesterol synthesis: 5, 6
- Starch and sucrose metabolism: 5, 4
- Unassigned: 5, 4
- Beta-alanine metabolism: 4, 3
- Drug metabolism: 4, 3
- Butanoate metabolism: 4, 5
- Nucleotide salvage pathway: 4, 4
- Biotin metabolism: 4, 5
- Pentose and glucuronate interconversions: 3, 3
- Tetrahydrobiopterin metabolism: 3, 2
- Naphthalene degradation: 3, 1
- Inositol phosphate metabolism: 3, 1
- Tyrosine metabolism: 3, 4
- ROS detoxification: 3, 8
- Polycyclic aromatic hydrocarbon degradation: 2, 1
- Vitamin B6 metabolism: 2, 3
- Aminobenzoate degradation: 2, 2
- Methane metabolism: 2, 2
- Oxidative phosphorylation: 2, 5
- tRNA Charging: 2, 2
- Nitrogen metabolism: 2, 1
- Sulfur metabolism: 2, 4
- Benzoate degradation: 1, 1
- Miscellaneous: 1, 0
- Selenoamino acid metabolism: 1, 1
- Biosynthesis of siderophore group nonribosomal peptides: 1, 1
- Lipoate metabolism: 1, 2
- Others: 1, 1